One subsystem of Model Exported from COBRA Toolbox (emilpaulitz/PCM), a genome-scale metabolic model of an organism or community that the file does not name: 5926 reactions and 125 genes (part 174 of 225).

4733. photosystem II, EC 1.10.3.9
   2 H2O, water [chloroplast] + 4 H+, proton [chloroplast] + 4 Photon [chloroplast] + 2 Plastoquinone-9 [chloroplast] + 0.00847227 prot_G00024 [chloroplast] + 0.00585607 prot_G00137 [chloroplast] + 0.00852701 prot_G00232 [chloroplast] + 0.0043989 prot_G00284 [chloroplast] + 0.00411388 prot_G00503 [chloroplast] + 0.00354605 prot_G00579 [chloroplast] + 0.0105973 prot_G00800 [chloroplast] + 0.00334461 prot_G00816 [chloroplast] + 0.00747528 prot_G01199 [chloroplast] + 0.0118793 prot_G01575 [chloroplast] + 0.0033811 prot_G01664 [chloroplast] + 0.0167511 prot_G01767 [chloroplast] + 0.014829 prot_G01779 [chloroplast] + 0.0144323 prot_P56761 [chloroplast] + 0.00342562 prot_P56779 [chloroplast] + 0.00150243 prot_P56781 [chloroplast] + 0.0025454 prot_P56782 [chloroplast] + 0.00239724 prot_P56790 [chloroplast] + 0.00163125 prot_P60129 [chloroplast] + 0.00139477 prot_P61839 [chloroplast] + 0.00161446 prot_P62095 [chloroplast] + 0.00152104 prot_P62100 [chloroplast] + 0.00138054 prot_P62109 [chloroplast] + 0.00172321 prot_P62113 [chloroplast] -> O2, oxygen [chloroplast] + 4 H+, proton [thylakoidLumen] + 2 Plastoquinol-9 [chloroplast]
   Genes: ATTanz_1_CG10110 and ATTanz_1_CG10430 and ATTanz_1_CG11260 and ATTanz_1_CG11350 and ATTanz_1_1G15490 and ATTanz_1_1G42390 and ATTanz_1_1G59910 and ATTanz_1_1G70640 and ATTanz_1_2G14190 and ATTanz_1_2G29960 and ATTanz_1_3G30260 and ATTanz_1_3G46540 and ATTanz_1_4G14150 and AtCg00070 and AtCg00080 and AtCg00220 and AtCg00270 and AtCg00300 and AtCg00550 and AtCg00560 and AtCg00570 and AtCg00580 and AtCg00690 and AtCg00700
   KEGG R09503; MetaNetX MNXR112923

4734. photosystem II, EC 1.10.3.9
   2 H2O, water [chloroplast] + 4 H+, proton [chloroplast] + 4 Photon [chloroplast] + 2 Plastoquinone-9 [chloroplast] + 0.00847227 prot_G00024 [chloroplast] + 0.00585607 prot_G00137 [chloroplast] + 0.00852701 prot_G00232 [chloroplast] + 0.0043989 prot_G00284 [chloroplast] + 0.00411388 prot_G00503 [chloroplast] + 0.00354605 prot_G00579 [chloroplast] + 0.0105973 prot_G00800 [chloroplast] + 0.00334461 prot_G00816 [chloroplast] + 0.00747528 prot_G01199 [chloroplast] + 0.0118793 prot_G01575 [chloroplast] + 0.0170967 prot_G01673 [chloroplast] + 0.0033811 prot_G01765 [chloroplast] + 0.014829 prot_G01779 [chloroplast] + 0.0144323 prot_P56761 [chloroplast] + 0.00342562 prot_P56779 [chloroplast] + 0.00150243 prot_P56781 [chloroplast] + 0.0025454 prot_P56782 [chloroplast] + 0.00239724 prot_P56790 [chloroplast] + 0.00163125 prot_P60129 [chloroplast] + 0.00139477 prot_P61839 [chloroplast] + 0.00161446 prot_P62095 [chloroplast] + 0.00152104 prot_P62100 [chloroplast] + 0.00138054 prot_P62109 [chloroplast] + 0.00172321 prot_P62113 [chloroplast] -> O2, oxygen [chloroplast] + 4 H+, proton [thylakoidLumen] + 2 Plastoquinol-9 [chloroplast]
   Genes: ATTanz_1_CG10110 and ATTanz_1_CG10430 and ATTanz_1_CG11250 and ATTanz_1_CG11360 and ATTanz_1_1G15490 and ATTanz_1_1G42390 and ATTanz_1_1G59910 and ATTanz_1_1G70640 and ATTanz_1_2G14190 and ATTanz_1_2G29960 and ATTanz_1_3G30260 and ATTanz_1_3G46540 and ATTanz_1_4G14150 and AtCg00070 and AtCg00080 and AtCg00220 and AtCg00270 and AtCg00300 and AtCg00550 and AtCg00560 and AtCg00570 and AtCg00580 and AtCg00690 and AtCg00700
   KEGG R09503; MetaNetX MNXR112923

4735. photosystem II, EC 1.10.3.9
   2 H2O, water [chloroplast] + 4 H+, proton [chloroplast] + 4 Photon [chloroplast] + 2 Plastoquinone-9 [chloroplast] + 0.00847227 prot_G00024 [chloroplast] + 0.00585607 prot_G00137 [chloroplast] + 0.00852701 prot_G00232 [chloroplast] + 0.0043989 prot_G00284 [chloroplast] + 0.00411388 prot_G00503 [chloroplast] + 0.00354605 prot_G00579 [chloroplast] + 0.00334461 prot_G00816 [chloroplast] + 0.00721216 prot_G01079 [chloroplast] + 0.0106338 prot_G01365 [chloroplast] + 0.0118793 prot_G01575 [chloroplast] + 0.0033811 prot_G01684 [chloroplast] + 0.0266649 prot_G01698 [chloroplast] + 0.0170967 prot_G01717 [chloroplast] + 0.0144323 prot_P56761 [chloroplast] + 0.00342562 prot_P56779 [chloroplast] + 0.00150243 prot_P56781 [chloroplast] + 0.0025454 prot_P56782 [chloroplast] + 0.00239724 prot_P56790 [chloroplast] + 0.00163125 prot_P60129 [chloroplast] + 0.00139477 prot_P61839 [chloroplast] + 0.00161446 prot_P62095 [chloroplast] + 0.00152104 prot_P62100 [chloroplast] + 0.00138054 prot_P62109 [chloroplast] + 0.00172321 prot_P62113 [chloroplast] -> O2, oxygen [chloroplast] + 4 H+, proton [thylakoidLumen] + 2 Plastoquinol-9 [chloroplast]
   Genes: ATTanz_1_CG10110 and ATTanz_1_CG10540 and ATTanz_1_CG11150 and ATTanz_1_CG11570 and ATTanz_1_1G15490 and ATTanz_1_1G42390 and ATTanz_1_1G59910 and ATTanz_1_1G70640 and ATTanz_1_2G14190 and ATTanz_1_2G29960 and ATTanz_1_3G30260 and ATTanz_1_4G28350 and ATTanz_1_5G66040 and AtCg00070 and AtCg00080 and AtCg00220 and AtCg00270 and AtCg00300 and AtCg00550 and AtCg00560 and AtCg00570 and AtCg00580 and AtCg00690 and AtCg00700
   KEGG R09503; MetaNetX MNXR112923

4736. photosystem II, EC 1.10.3.9
   2 H2O, water [chloroplast] + 4 H+, proton [chloroplast] + 4 Photon [chloroplast] + 2 Plastoquinone-9 [chloroplast] + 0.00847227 prot_G00024 [chloroplast] + 0.00585607 prot_G00137 [chloroplast] + 0.00852701 prot_G00232 [chloroplast] + 0.0043989 prot_G00284 [chloroplast] + 0.00411388 prot_G00503 [chloroplast] + 0.00354605 prot_G00579 [chloroplast] + 0.0105973 prot_G00800 [chloroplast] + 0.00334461 prot_G00816 [chloroplast] + 0.00747528 prot_G01199 [chloroplast] + 0.0118793 prot_G01575 [chloroplast] + 0.0170967 prot_G01731 [chloroplast] + 0.0033811 prot_G01740 [chloroplast] + 0.014829 prot_G01779 [chloroplast] + 0.0144323 prot_P56761 [chloroplast] + 0.00342562 prot_P56779 [chloroplast] + 0.00150243 prot_P56781 [chloroplast] + 0.0025454 prot_P56782 [chloroplast] + 0.00239724 prot_P56790 [chloroplast] + 0.00163125 prot_P60129 [chloroplast] + 0.00139477 prot_P61839 [chloroplast] + 0.00161446 prot_P62095 [chloroplast] + 0.00152104 prot_P62100 [chloroplast] + 0.00138054 prot_P62109 [chloroplast] + 0.00172321 prot_P62113 [chloroplast] -> O2, oxygen [chloroplast] + 4 H+, proton [thylakoidLumen] + 2 Plastoquinol-9 [chloroplast]
   Genes: ATTanz_1_CG10110 and ATTanz_1_CG10430 and ATTanz_1_CG11160 and ATTanz_1_CG11450 and ATTanz_1_1G15490 and ATTanz_1_1G42390 and ATTanz_1_1G59910 and ATTanz_1_1G70640 and ATTanz_1_2G14190 and ATTanz_1_2G29960 and ATTanz_1_3G30260 and ATTanz_1_3G46540 and ATTanz_1_4G14150 and AtCg00070 and AtCg00080 and AtCg00220 and AtCg00270 and AtCg00300 and AtCg00550 and AtCg00560 and AtCg00570 and AtCg00580 and AtCg00690 and AtCg00700
   KEGG R09503; MetaNetX MNXR112923

4737. photosystem II, EC 1.10.3.9
   2 H2O, water [chloroplast] + 4 H+, proton [chloroplast] + 4 Photon [chloroplast] + 2 Plastoquinone-9 [chloroplast] + 0.00847227 prot_G00024 [chloroplast] + 0.00585607 prot_G00137 [chloroplast] + 0.00852701 prot_G00232 [chloroplast] + 0.0043989 prot_G00284 [chloroplast] + 0.00411388 prot_G00503 [chloroplast] + 0.00354605 prot_G00579 [chloroplast] + 0.0105973 prot_G00800 [chloroplast] + 0.00334461 prot_G00816 [chloroplast] + 0.00747528 prot_G01199 [chloroplast] + 0.0118793 prot_G01575 [chloroplast] + 0.0170967 prot_G01717 [chloroplast] + 0.0033811 prot_G01722 [chloroplast] + 0.014829 prot_G01779 [chloroplast] + 0.0144323 prot_P56761 [chloroplast] + 0.00342562 prot_P56779 [chloroplast] + 0.00150243 prot_P56781 [chloroplast] + 0.0025454 prot_P56782 [chloroplast] + 0.00239724 prot_P56790 [chloroplast] + 0.00163125 prot_P60129 [chloroplast] + 0.00139477 prot_P61839 [chloroplast] + 0.00161446 prot_P62095 [chloroplast] + 0.00152104 prot_P62100 [chloroplast] + 0.00138054 prot_P62109 [chloroplast] + 0.00172321 prot_P62113 [chloroplast] -> O2, oxygen [chloroplast] + 4 H+, proton [thylakoidLumen] + 2 Plastoquinol-9 [chloroplast]
   Genes: ATTanz_1_CG10110 and ATTanz_1_CG10430 and ATTanz_1_CG11150 and ATTanz_1_CG11460 and ATTanz_1_1G15490 and ATTanz_1_1G42390 and ATTanz_1_1G59910 and ATTanz_1_1G70640 and ATTanz_1_2G14190 and ATTanz_1_2G29960 and ATTanz_1_3G30260 and ATTanz_1_3G46540 and ATTanz_1_4G14150 and AtCg00070 and AtCg00080 and AtCg00220 and AtCg00270 and AtCg00300 and AtCg00550 and AtCg00560 and AtCg00570 and AtCg00580 and AtCg00690 and AtCg00700
   KEGG R09503; MetaNetX MNXR112923

4738. photosystem II, EC 1.10.3.9
   2 H2O, water [chloroplast] + 4 H+, proton [chloroplast] + 4 Photon [chloroplast] + 2 Plastoquinone-9 [chloroplast] + 0.00847227 prot_G00024 [chloroplast] + 0.00585607 prot_G00137 [chloroplast] + 0.00852701 prot_G00232 [chloroplast] + 0.0043989 prot_G00284 [chloroplast] + 0.00411388 prot_G00503 [chloroplast] + 0.00354605 prot_G00579 [chloroplast] + 0.0105973 prot_G00800 [chloroplast] + 0.00334461 prot_G00816 [chloroplast] + 0.00747528 prot_G01199 [chloroplast] + 0.0266649 prot_G01619 [chloroplast] + 0.0033811 prot_G01664 [chloroplast] + 0.0118793 prot_G01726 [chloroplast] + 0.0167511 prot_G01767 [chloroplast] + 0.0144323 prot_P56761 [chloroplast] + 0.00342562 prot_P56779 [chloroplast] + 0.00150243 prot_P56781 [chloroplast] + 0.0025454 prot_P56782 [chloroplast] + 0.00239724 prot_P56790 [chloroplast] + 0.00163125 prot_P60129 [chloroplast] + 0.00139477 prot_P61839 [chloroplast] + 0.00161446 prot_P62095 [chloroplast] + 0.00152104 prot_P62100 [chloroplast] + 0.00138054 prot_P62109 [chloroplast] + 0.00172321 prot_P62113 [chloroplast] -> O2, oxygen [chloroplast] + 4 H+, proton [thylakoidLumen] + 2 Plastoquinol-9 [chloroplast]
   Genes: ATTanz_1_CG10040 and ATTanz_1_CG10500 and ATTanz_1_CG11260 and ATTanz_1_CG11350 and ATTanz_1_1G15490 and ATTanz_1_1G42390 and ATTanz_1_1G59910 and ATTanz_1_1G70640 and ATTanz_1_2G14190 and ATTanz_1_2G29960 and ATTanz_1_3G30260 and ATTanz_1_3G46540 and ATTanz_1_4G14150 and AtCg00070 and AtCg00080 and AtCg00220 and AtCg00270 and AtCg00300 and AtCg00550 and AtCg00560 and AtCg00570 and AtCg00580 and AtCg00690 and AtCg00700
   KEGG R09503; MetaNetX MNXR112923

4739. photosystem II, EC 1.10.3.9
   2 H2O, water [chloroplast] + 4 H+, proton [chloroplast] + 4 Photon [chloroplast] + 2 Plastoquinone-9 [chloroplast] + 0.00847227 prot_G00024 [chloroplast] + 0.00585607 prot_G00137 [chloroplast] + 0.00852701 prot_G00232 [chloroplast] + 0.0043989 prot_G00284 [chloroplast] + 0.00411388 prot_G00503 [chloroplast] + 0.00354605 prot_G00579 [chloroplast] + 0.0105973 prot_G00800 [chloroplast] + 0.00334461 prot_G00816 [chloroplast] + 0.00747528 prot_G01199 [chloroplast] + 0.0266649 prot_G01619 [chloroplast] + 0.0170967 prot_G01673 [chloroplast] + 0.0118793 prot_G01726 [chloroplast] + 0.0033811 prot_G01765 [chloroplast] + 0.0144323 prot_P56761 [chloroplast] + 0.00342562 prot_P56779 [chloroplast] + 0.00150243 prot_P56781 [chloroplast] + 0.0025454 prot_P56782 [chloroplast] + 0.00239724 prot_P56790 [chloroplast] + 0.00163125 prot_P60129 [chloroplast] + 0.00139477 prot_P61839 [chloroplast] + 0.00161446 prot_P62095 [chloroplast] + 0.00152104 prot_P62100 [chloroplast] + 0.00138054 prot_P62109 [chloroplast] + 0.00172321 prot_P62113 [chloroplast] -> O2, oxygen [chloroplast] + 4 H+, proton [thylakoidLumen] + 2 Plastoquinol-9 [chloroplast]
   Genes: ATTanz_1_CG10040 and ATTanz_1_CG10500 and ATTanz_1_CG11250 and ATTanz_1_CG11360 and ATTanz_1_1G15490 and ATTanz_1_1G42390 and ATTanz_1_1G59910 and ATTanz_1_1G70640 and ATTanz_1_2G14190 and ATTanz_1_2G29960 and ATTanz_1_3G30260 and ATTanz_1_3G46540 and ATTanz_1_4G14150 and AtCg00070 and AtCg00080 and AtCg00220 and AtCg00270 and AtCg00300 and AtCg00550 and AtCg00560 and AtCg00570 and AtCg00580 and AtCg00690 and AtCg00700
   KEGG R09503; MetaNetX MNXR112923

4740. photosystem II, EC 1.10.3.9
   2 H2O, water [chloroplast] + 4 H+, proton [chloroplast] + 4 Photon [chloroplast] + 2 Plastoquinone-9 [chloroplast] + 0.00847227 prot_G00024 [chloroplast] + 0.00585607 prot_G00137 [chloroplast] + 0.00852701 prot_G00232 [chloroplast] + 0.0043989 prot_G00284 [chloroplast] + 0.00411388 prot_G00503 [chloroplast] + 0.00354605 prot_G00579 [chloroplast] + 0.0105973 prot_G00800 [chloroplast] + 0.00334461 prot_G00816 [chloroplast] + 0.00747528 prot_G01199 [chloroplast] + 0.0266649 prot_G01619 [chloroplast] + 0.0118793 prot_G01726 [chloroplast] + 0.0170967 prot_G01731 [chloroplast] + 0.0033811 prot_G01740 [chloroplast] + 0.0144323 prot_P56761 [chloroplast] + 0.00342562 prot_P56779 [chloroplast] + 0.00150243 prot_P56781 [chloroplast] + 0.0025454 prot_P56782 [chloroplast] + 0.00239724 prot_P56790 [chloroplast] + 0.00163125 prot_P60129 [chloroplast] + 0.00139477 prot_P61839 [chloroplast] + 0.00161446 prot_P62095 [chloroplast] + 0.00152104 prot_P62100 [chloroplast] + 0.00138054 prot_P62109 [chloroplast] + 0.00172321 prot_P62113 [chloroplast] -> O2, oxygen [chloroplast] + 4 H+, proton [thylakoidLumen] + 2 Plastoquinol-9 [chloroplast]
   Genes: ATTanz_1_CG10040 and ATTanz_1_CG10500 and ATTanz_1_CG11160 and ATTanz_1_CG11450 and ATTanz_1_1G15490 and ATTanz_1_1G42390 and ATTanz_1_1G59910 and ATTanz_1_1G70640 and ATTanz_1_2G14190 and ATTanz_1_2G29960 and ATTanz_1_3G30260 and ATTanz_1_3G46540 and ATTanz_1_4G14150 and AtCg00070 and AtCg00080 and AtCg00220 and AtCg00270 and AtCg00300 and AtCg00550 and AtCg00560 and AtCg00570 and AtCg00580 and AtCg00690 and AtCg00700
   KEGG R09503; MetaNetX MNXR112923

4741. photosystem II, EC 1.10.3.9
   2 H2O, water [chloroplast] + 4 H+, proton [chloroplast] + 4 Photon [chloroplast] + 2 Plastoquinone-9 [chloroplast] + 0.00847227 prot_G00024 [chloroplast] + 0.00585607 prot_G00137 [chloroplast] + 0.00852701 prot_G00232 [chloroplast] + 0.0043989 prot_G00284 [chloroplast] + 0.00411388 prot_G00503 [chloroplast] + 0.00354605 prot_G00579 [chloroplast] + 0.0105973 prot_G00800 [chloroplast] + 0.00334461 prot_G00816 [chloroplast] + 0.00747528 prot_G01199 [chloroplast] + 0.0266649 prot_G01619 [chloroplast] + 0.0170967 prot_G01717 [chloroplast] + 0.0033811 prot_G01722 [chloroplast] + 0.0118793 prot_G01726 [chloroplast] + 0.0144323 prot_P56761 [chloroplast] + 0.00342562 prot_P56779 [chloroplast] + 0.00150243 prot_P56781 [chloroplast] + 0.0025454 prot_P56782 [chloroplast] + 0.00239724 prot_P56790 [chloroplast] + 0.00163125 prot_P60129 [chloroplast] + 0.00139477 prot_P61839 [chloroplast] + 0.00161446 prot_P62095 [chloroplast] + 0.00152104 prot_P62100 [chloroplast] + 0.00138054 prot_P62109 [chloroplast] + 0.00172321 prot_P62113 [chloroplast] -> O2, oxygen [chloroplast] + 4 H+, proton [thylakoidLumen] + 2 Plastoquinol-9 [chloroplast]
   Genes: ATTanz_1_CG10040 and ATTanz_1_CG10500 and ATTanz_1_CG11150 and ATTanz_1_CG11460 and ATTanz_1_1G15490 and ATTanz_1_1G42390 and ATTanz_1_1G59910 and ATTanz_1_1G70640 and ATTanz_1_2G14190 and ATTanz_1_2G29960 and ATTanz_1_3G30260 and ATTanz_1_3G46540 and ATTanz_1_4G14150 and AtCg00070 and AtCg00080 and AtCg00220 and AtCg00270 and AtCg00300 and AtCg00550 and AtCg00560 and AtCg00570 and AtCg00580 and AtCg00690 and AtCg00700
   KEGG R09503; MetaNetX MNXR112923

4742. photosystem II, EC 1.10.3.9
   2 H2O, water [chloroplast] + 4 H+, proton [chloroplast] + 4 Photon [chloroplast] + 2 Plastoquinone-9 [chloroplast] + 0.00847227 prot_G00024 [chloroplast] + 0.00585607 prot_G00137 [chloroplast] + 0.00852701 prot_G00232 [chloroplast] + 0.0043989 prot_G00284 [chloroplast] + 0.00411388 prot_G00503 [chloroplast] + 0.00354605 prot_G00579 [chloroplast] + 0.0105973 prot_G00800 [chloroplast] + 0.00334461 prot_G00816 [chloroplast] + 0.00747528 prot_G01199 [chloroplast] + 0.0106965 prot_G01588 [chloroplast] + 0.0033811 prot_G01636 [chloroplast] + 0.0266649 prot_G01696 [chloroplast] + 0.0170967 prot_G01717 [chloroplast] + 0.0144323 prot_P56761 [chloroplast] + 0.00342562 prot_P56779 [chloroplast] + 0.00150243 prot_P56781 [chloroplast] + 0.0025454 prot_P56782 [chloroplast] + 0.00239724 prot_P56790 [chloroplast] + 0.00163125 prot_P60129 [chloroplast] + 0.00139477 prot_P61839 [chloroplast] + 0.00161446 prot_P62095 [chloroplast] + 0.00152104 prot_P62100 [chloroplast] + 0.00138054 prot_P62109 [chloroplast] + 0.00172321 prot_P62113 [chloroplast] -> O2, oxygen [chloroplast] + 4 H+, proton [thylakoidLumen] + 2 Plastoquinol-9 [chloroplast]
   Genes: ATTanz_1_CG10360 and ATTanz_1_CG10590 and ATTanz_1_CG11040 and ATTanz_1_CG11150 and ATTanz_1_1G15490 and ATTanz_1_1G42390 and ATTanz_1_1G59910 and ATTanz_1_1G70640 and ATTanz_1_2G14190 and ATTanz_1_2G29960 and ATTanz_1_3G30260 and ATTanz_1_3G46540 and ATTanz_1_4G14150 and AtCg00070 and AtCg00080 and AtCg00220 and AtCg00270 and AtCg00300 and AtCg00550 and AtCg00560 and AtCg00570 and AtCg00580 and AtCg00690 and AtCg00700
   KEGG R09503; MetaNetX MNXR112923

4743. photosystem II, EC 1.10.3.9
   2 H2O, water [chloroplast] + 4 H+, proton [chloroplast] + 4 Photon [chloroplast] + 2 Plastoquinone-9 [chloroplast] + 0.00847227 prot_G00024 [chloroplast] + 0.00585607 prot_G00137 [chloroplast] + 0.00852701 prot_G00232 [chloroplast] + 0.0043989 prot_G00284 [chloroplast] + 0.00411388 prot_G00503 [chloroplast] + 0.00354605 prot_G00579 [chloroplast] + 0.0105973 prot_G00800 [chloroplast] + 0.00334461 prot_G00816 [chloroplast] + 0.00747528 prot_G01199 [chloroplast] + 0.0106965 prot_G01588 [chloroplast] + 0.0170967 prot_G01601 [chloroplast] + 0.0266649 prot_G01696 [chloroplast] + 0.0033811 prot_G01740 [chloroplast] + 0.0144323 prot_P56761 [chloroplast] + 0.00342562 prot_P56779 [chloroplast] + 0.00150243 prot_P56781 [chloroplast] + 0.0025454 prot_P56782 [chloroplast] + 0.00239724 prot_P56790 [chloroplast] + 0.00163125 prot_P60129 [chloroplast] + 0.00139477 prot_P61839 [chloroplast] + 0.00161446 prot_P62095 [chloroplast] + 0.00152104 prot_P62100 [chloroplast] + 0.00138054 prot_P62109 [chloroplast] + 0.00172321 prot_P62113 [chloroplast] -> O2, oxygen [chloroplast] + 4 H+, proton [thylakoidLumen] + 2 Plastoquinol-9 [chloroplast]
   Genes: ATTanz_1_CG10360 and ATTanz_1_CG10590 and ATTanz_1_CG11030 and ATTanz_1_CG11160 and ATTanz_1_1G15490 and ATTanz_1_1G42390 and ATTanz_1_1G59910 and ATTanz_1_1G70640 and ATTanz_1_2G14190 and ATTanz_1_2G29960 and ATTanz_1_3G30260 and ATTanz_1_3G46540 and ATTanz_1_4G14150 and AtCg00070 and AtCg00080 and AtCg00220 and AtCg00270 and AtCg00300 and AtCg00550 and AtCg00560 and AtCg00570 and AtCg00580 and AtCg00690 and AtCg00700
   KEGG R09503; MetaNetX MNXR112923

4744. photosystem II, EC 1.10.3.9
   2 H2O, water [chloroplast] + 4 H+, proton [chloroplast] + 4 Photon [chloroplast] + 2 Plastoquinone-9 [chloroplast] + 0.00847227 prot_G00024 [chloroplast] + 0.00585607 prot_G00137 [chloroplast] + 0.00852701 prot_G00232 [chloroplast] + 0.0043989 prot_G00284 [chloroplast] + 0.00411388 prot_G00503 [chloroplast] + 0.00354605 prot_G00579 [chloroplast] + 0.0105973 prot_G00800 [chloroplast] + 0.00334461 prot_G00816 [chloroplast] + 0.00747528 prot_G01199 [chloroplast] + 0.0033811 prot_G01568 [chloroplast] + 0.0106965 prot_G01588 [chloroplast] + 0.0170967 prot_G01673 [chloroplast] + 0.0266649 prot_G01696 [chloroplast] + 0.0144323 prot_P56761 [chloroplast] + 0.00342562 prot_P56779 [chloroplast] + 0.00150243 prot_P56781 [chloroplast] + 0.0025454 prot_P56782 [chloroplast] + 0.00239724 prot_P56790 [chloroplast] + 0.00163125 prot_P60129 [chloroplast] + 0.00139477 prot_P61839 [chloroplast] + 0.00161446 prot_P62095 [chloroplast] + 0.00152104 prot_P62100 [chloroplast] + 0.00138054 prot_P62109 [chloroplast] + 0.00172321 prot_P62113 [chloroplast] -> O2, oxygen [chloroplast] + 4 H+, proton [thylakoidLumen] + 2 Plastoquinol-9 [chloroplast]
   Genes: ATTanz_1_CG10360 and ATTanz_1_CG10590 and ATTanz_1_CG10940 and ATTanz_1_CG11250 and ATTanz_1_1G15490 and ATTanz_1_1G42390 and ATTanz_1_1G59910 and ATTanz_1_1G70640 and ATTanz_1_2G14190 and ATTanz_1_2G29960 and ATTanz_1_3G30260 and ATTanz_1_3G46540 and ATTanz_1_4G14150 and AtCg00070 and AtCg00080 and AtCg00220 and AtCg00270 and AtCg00300 and AtCg00550 and AtCg00560 and AtCg00570 and AtCg00580 and AtCg00690 and AtCg00700
   KEGG R09503; MetaNetX MNXR112923

4745. photosystem II, EC 1.10.3.9
   2 H2O, water [chloroplast] + 4 H+, proton [chloroplast] + 4 Photon [chloroplast] + 2 Plastoquinone-9 [chloroplast] + 0.00847227 prot_G00024 [chloroplast] + 0.00585607 prot_G00137 [chloroplast] + 0.00852701 prot_G00232 [chloroplast] + 0.0043989 prot_G00284 [chloroplast] + 0.00411388 prot_G00503 [chloroplast] + 0.00354605 prot_G00579 [chloroplast] + 0.0105973 prot_G00800 [chloroplast] + 0.00334461 prot_G00816 [chloroplast] + 0.00747528 prot_G01199 [chloroplast] + 0.0106965 prot_G01588 [chloroplast] + 0.0170967 prot_G01639 [chloroplast] + 0.0033811 prot_G01664 [chloroplast] + 0.0266649 prot_G01696 [chloroplast] + 0.0144323 prot_P56761 [chloroplast] + 0.00342562 prot_P56779 [chloroplast] + 0.00150243 prot_P56781 [chloroplast] + 0.0025454 prot_P56782 [chloroplast] + 0.00239724 prot_P56790 [chloroplast] + 0.00163125 prot_P60129 [chloroplast] + 0.00139477 prot_P61839 [chloroplast] + 0.00161446 prot_P62095 [chloroplast] + 0.00152104 prot_P62100 [chloroplast] + 0.00138054 prot_P62109 [chloroplast] + 0.00172321 prot_P62113 [chloroplast] -> O2, oxygen [chloroplast] + 4 H+, proton [thylakoidLumen] + 2 Plastoquinol-9 [chloroplast]
   Genes: ATTanz_1_CG10360 and ATTanz_1_CG10590 and ATTanz_1_CG10930 and ATTanz_1_CG11260 and ATTanz_1_1G15490 and ATTanz_1_1G42390 and ATTanz_1_1G59910 and ATTanz_1_1G70640 and ATTanz_1_2G14190 and ATTanz_1_2G29960 and ATTanz_1_3G30260 and ATTanz_1_3G46540 and ATTanz_1_4G14150 and AtCg00070 and AtCg00080 and AtCg00220 and AtCg00270 and AtCg00300 and AtCg00550 and AtCg00560 and AtCg00570 and AtCg00580 and AtCg00690 and AtCg00700
   KEGG R09503; MetaNetX MNXR112923

4746. photosystem II, EC 1.10.3.9
   2 H2O, water [chloroplast] + 4 H+, proton [chloroplast] + 4 Photon [chloroplast] + 2 Plastoquinone-9 [chloroplast] + 0.00847227 prot_G00024 [chloroplast] + 0.00585607 prot_G00137 [chloroplast] + 0.00852701 prot_G00232 [chloroplast] + 0.0043989 prot_G00284 [chloroplast] + 0.00411388 prot_G00503 [chloroplast] + 0.00354605 prot_G00579 [chloroplast] + 0.00334461 prot_G00816 [chloroplast] + 0.00721216 prot_G01079 [chloroplast] + 0.0106338 prot_G01365 [chloroplast] + 0.0106965 prot_G01588 [chloroplast] + 0.0170967 prot_G01673 [chloroplast] + 0.0266649 prot_G01696 [chloroplast] + 0.0033811 prot_G01740 [chloroplast] + 0.0144323 prot_P56761 [chloroplast] + 0.00342562 prot_P56779 [chloroplast] + 0.00150243 prot_P56781 [chloroplast] + 0.0025454 prot_P56782 [chloroplast] + 0.00239724 prot_P56790 [chloroplast] + 0.00163125 prot_P60129 [chloroplast] + 0.00139477 prot_P61839 [chloroplast] + 0.00161446 prot_P62095 [chloroplast] + 0.00152104 prot_P62100 [chloroplast] + 0.00138054 prot_P62109 [chloroplast] + 0.00172321 prot_P62113 [chloroplast] -> O2, oxygen [chloroplast] + 4 H+, proton [thylakoidLumen] + 2 Plastoquinol-9 [chloroplast]
   Genes: ATTanz_1_CG10360 and ATTanz_1_CG10590 and ATTanz_1_CG11160 and ATTanz_1_CG11250 and ATTanz_1_1G15490 and ATTanz_1_1G42390 and ATTanz_1_1G59910 and ATTanz_1_1G70640 and ATTanz_1_2G14190 and ATTanz_1_2G29960 and ATTanz_1_3G30260 and ATTanz_1_4G28350 and ATTanz_1_5G66040 and AtCg00070 and AtCg00080 and AtCg00220 and AtCg00270 and AtCg00300 and AtCg00550 and AtCg00560 and AtCg00570 and AtCg00580 and AtCg00690 and AtCg00700
   KEGG R09503; MetaNetX MNXR112923

4747. photosystem II, EC 1.10.3.9
   2 H2O, water [chloroplast] + 4 H+, proton [chloroplast] + 4 Photon [chloroplast] + 2 Plastoquinone-9 [chloroplast] + 0.00847227 prot_G00024 [chloroplast] + 0.00585607 prot_G00137 [chloroplast] + 0.00852701 prot_G00232 [chloroplast] + 0.0043989 prot_G00284 [chloroplast] + 0.00411388 prot_G00503 [chloroplast] + 0.00354605 prot_G00579 [chloroplast] + 0.0105973 prot_G00800 [chloroplast] + 0.00334461 prot_G00816 [chloroplast] + 0.00747528 prot_G01199 [chloroplast] + 0.0162694 prot_G01576 [chloroplast] + 0.0106965 prot_G01588 [chloroplast] + 0.0266649 prot_G01696 [chloroplast] + 0.0033811 prot_G01722 [chloroplast] + 0.0144323 prot_P56761 [chloroplast] + 0.00342562 prot_P56779 [chloroplast] + 0.00150243 prot_P56781 [chloroplast] + 0.0025454 prot_P56782 [chloroplast] + 0.00239724 prot_P56790 [chloroplast] + 0.00163125 prot_P60129 [chloroplast] + 0.00139477 prot_P61839 [chloroplast] + 0.00161446 prot_P62095 [chloroplast] + 0.00152104 prot_P62100 [chloroplast] + 0.00138054 prot_P62109 [chloroplast] + 0.00172321 prot_P62113 [chloroplast] -> O2, oxygen [chloroplast] + 4 H+, proton [thylakoidLumen] + 2 Plastoquinol-9 [chloroplast]
   Genes: ATTanz_1_CG10360 and ATTanz_1_CG10590 and ATTanz_1_CG10730 and ATTanz_1_CG11460 and ATTanz_1_1G15490 and ATTanz_1_1G42390 and ATTanz_1_1G59910 and ATTanz_1_1G70640 and ATTanz_1_2G14190 and ATTanz_1_2G29960 and ATTanz_1_3G30260 and ATTanz_1_3G46540 and ATTanz_1_4G14150 and AtCg00070 and AtCg00080 and AtCg00220 and AtCg00270 and AtCg00300 and AtCg00550 and AtCg00560 and AtCg00570 and AtCg00580 and AtCg00690 and AtCg00700
   KEGG R09503; MetaNetX MNXR112923

4748. photosystem II, EC 1.10.3.9
   2 H2O, water [chloroplast] + 4 H+, proton [chloroplast] + 4 Photon [chloroplast] + 2 Plastoquinone-9 [chloroplast] + 0.00847227 prot_G00024 [chloroplast] + 0.00585607 prot_G00137 [chloroplast] + 0.00852701 prot_G00232 [chloroplast] + 0.0043989 prot_G00284 [chloroplast] + 0.00411388 prot_G00503 [chloroplast] + 0.00354605 prot_G00579 [chloroplast] + 0.0105973 prot_G00800 [chloroplast] + 0.00334461 prot_G00816 [chloroplast] + 0.00747528 prot_G01199 [chloroplast] + 0.0162694 prot_G01576 [chloroplast] + 0.0118793 prot_G01589 [chloroplast] + 0.0033811 prot_G01684 [chloroplast] + 0.0266649 prot_G01698 [chloroplast] + 0.0144323 prot_P56761 [chloroplast] + 0.00342562 prot_P56779 [chloroplast] + 0.00150243 prot_P56781 [chloroplast] + 0.0025454 prot_P56782 [chloroplast] + 0.00239724 prot_P56790 [chloroplast] + 0.00163125 prot_P60129 [chloroplast] + 0.00139477 prot_P61839 [chloroplast] + 0.00161446 prot_P62095 [chloroplast] + 0.00152104 prot_P62100 [chloroplast] + 0.00138054 prot_P62109 [chloroplast] + 0.00172321 prot_P62113 [chloroplast] -> O2, oxygen [chloroplast] + 4 H+, proton [thylakoidLumen] + 2 Plastoquinol-9 [chloroplast]
   Genes: ATTanz_1_CG10300 and ATTanz_1_CG10540 and ATTanz_1_CG10730 and ATTanz_1_CG11570 and ATTanz_1_1G15490 and ATTanz_1_1G42390 and ATTanz_1_1G59910 and ATTanz_1_1G70640 and ATTanz_1_2G14190 and ATTanz_1_2G29960 and ATTanz_1_3G30260 and ATTanz_1_3G46540 and ATTanz_1_4G14150 and AtCg00070 and AtCg00080 and AtCg00220 and AtCg00270 and AtCg00300 and AtCg00550 and AtCg00560 and AtCg00570 and AtCg00580 and AtCg00690 and AtCg00700
   KEGG R09503; MetaNetX MNXR112923

4749. photosystem II, EC 1.10.3.9
   2 H2O, water [chloroplast] + 4 H+, proton [chloroplast] + 4 Photon [chloroplast] + 2 Plastoquinone-9 [chloroplast] + 0.00847227 prot_G00024 [chloroplast] + 0.00585607 prot_G00137 [chloroplast] + 0.00852701 prot_G00232 [chloroplast] + 0.0043989 prot_G00284 [chloroplast] + 0.00411388 prot_G00503 [chloroplast] + 0.00354605 prot_G00579 [chloroplast] + 0.0105973 prot_G00800 [chloroplast] + 0.00334461 prot_G00816 [chloroplast] + 0.00747528 prot_G01199 [chloroplast] + 0.0118793 prot_G01589 [chloroplast] + 0.0170967 prot_G01673 [chloroplast] + 0.0033811 prot_G01740 [chloroplast] + 0.014829 prot_G01779 [chloroplast] + 0.0144323 prot_P56761 [chloroplast] + 0.00342562 prot_P56779 [chloroplast] + 0.00150243 prot_P56781 [chloroplast] + 0.0025454 prot_P56782 [chloroplast] + 0.00239724 prot_P56790 [chloroplast] + 0.00163125 prot_P60129 [chloroplast] + 0.00139477 prot_P61839 [chloroplast] + 0.00161446 prot_P62095 [chloroplast] + 0.00152104 prot_P62100 [chloroplast] + 0.00138054 prot_P62109 [chloroplast] + 0.00172321 prot_P62113 [chloroplast] -> O2, oxygen [chloroplast] + 4 H+, proton [thylakoidLumen] + 2 Plastoquinol-9 [chloroplast]
   Genes: ATTanz_1_CG10300 and ATTanz_1_CG10430 and ATTanz_1_CG11160 and ATTanz_1_CG11250 and ATTanz_1_1G15490 and ATTanz_1_1G42390 and ATTanz_1_1G59910 and ATTanz_1_1G70640 and ATTanz_1_2G14190 and ATTanz_1_2G29960 and ATTanz_1_3G30260 and ATTanz_1_3G46540 and ATTanz_1_4G14150 and AtCg00070 and AtCg00080 and AtCg00220 and AtCg00270 and AtCg00300 and AtCg00550 and AtCg00560 and AtCg00570 and AtCg00580 and AtCg00690 and AtCg00700
   KEGG R09503; MetaNetX MNXR112923

4750. photosystem II, EC 1.10.3.9
   2 H2O, water [chloroplast] + 4 H+, proton [chloroplast] + 4 Photon [chloroplast] + 2 Plastoquinone-9 [chloroplast] + 0.00847227 prot_G00024 [chloroplast] + 0.00585607 prot_G00137 [chloroplast] + 0.00852701 prot_G00232 [chloroplast] + 0.0043989 prot_G00284 [chloroplast] + 0.00411388 prot_G00503 [chloroplast] + 0.00354605 prot_G00579 [chloroplast] + 0.0105973 prot_G00800 [chloroplast] + 0.00334461 prot_G00816 [chloroplast] + 0.00747528 prot_G01199 [chloroplast] + 0.0118793 prot_G01589 [chloroplast] + 0.0033811 prot_G01664 [chloroplast] + 0.0170967 prot_G01717 [chloroplast] + 0.014829 prot_G01779 [chloroplast] + 0.0144323 prot_P56761 [chloroplast] + 0.00342562 prot_P56779 [chloroplast] + 0.00150243 prot_P56781 [chloroplast] + 0.0025454 prot_P56782 [chloroplast] + 0.00239724 prot_P56790 [chloroplast] + 0.00163125 prot_P60129 [chloroplast] + 0.00139477 prot_P61839 [chloroplast] + 0.00161446 prot_P62095 [chloroplast] + 0.00152104 prot_P62100 [chloroplast] + 0.00138054 prot_P62109 [chloroplast] + 0.00172321 prot_P62113 [chloroplast] -> O2, oxygen [chloroplast] + 4 H+, proton [thylakoidLumen] + 2 Plastoquinol-9 [chloroplast]
   Genes: ATTanz_1_CG10300 and ATTanz_1_CG10430 and ATTanz_1_CG11150 and ATTanz_1_CG11260 and ATTanz_1_1G15490 and ATTanz_1_1G42390 and ATTanz_1_1G59910 and ATTanz_1_1G70640 and ATTanz_1_2G14190 and ATTanz_1_2G29960 and ATTanz_1_3G30260 and ATTanz_1_3G46540 and ATTanz_1_4G14150 and AtCg00070 and AtCg00080 and AtCg00220 and AtCg00270 and AtCg00300 and AtCg00550 and AtCg00560 and AtCg00570 and AtCg00580 and AtCg00690 and AtCg00700
   KEGG R09503; MetaNetX MNXR112923

4751. photosystem II, EC 1.10.3.9
   2 H2O, water [chloroplast] + 4 H+, proton [chloroplast] + 4 Photon [chloroplast] + 2 Plastoquinone-9 [chloroplast] + 0.00847227 prot_G00024 [chloroplast] + 0.00585607 prot_G00137 [chloroplast] + 0.00852701 prot_G00232 [chloroplast] + 0.0043989 prot_G00284 [chloroplast] + 0.00411388 prot_G00503 [chloroplast] + 0.00354605 prot_G00579 [chloroplast] + 0.0105973 prot_G00800 [chloroplast] + 0.00334461 prot_G00816 [chloroplast] + 0.00747528 prot_G01199 [chloroplast] + 0.0170967 prot_G01673 [chloroplast] + 0.0266649 prot_G01698 [chloroplast] + 0.0118793 prot_G01706 [chloroplast] + 0.0033811 prot_G01740 [chloroplast] + 0.0144323 prot_P56761 [chloroplast] + 0.00342562 prot_P56779 [chloroplast] + 0.00150243 prot_P56781 [chloroplast] + 0.0025454 prot_P56782 [chloroplast] + 0.00239724 prot_P56790 [chloroplast] + 0.00163125 prot_P60129 [chloroplast] + 0.00139477 prot_P61839 [chloroplast] + 0.00161446 prot_P62095 [chloroplast] + 0.00152104 prot_P62100 [chloroplast] + 0.00138054 prot_P62109 [chloroplast] + 0.00172321 prot_P62113 [chloroplast] -> O2, oxygen [chloroplast] + 4 H+, proton [thylakoidLumen] + 2 Plastoquinol-9 [chloroplast]
   Genes: ATTanz_1_CG10190 and ATTanz_1_CG10540 and ATTanz_1_CG11160 and ATTanz_1_CG11250 and ATTanz_1_1G15490 and ATTanz_1_1G42390 and ATTanz_1_1G59910 and ATTanz_1_1G70640 and ATTanz_1_2G14190 and ATTanz_1_2G29960 and ATTanz_1_3G30260 and ATTanz_1_3G46540 and ATTanz_1_4G14150 and AtCg00070 and AtCg00080 and AtCg00220 and AtCg00270 and AtCg00300 and AtCg00550 and AtCg00560 and AtCg00570 and AtCg00580 and AtCg00690 and AtCg00700
   KEGG R09503; MetaNetX MNXR112923

4752. photosystem II, EC 1.10.3.9
   2 H2O, water [chloroplast] + 4 H+, proton [chloroplast] + 4 Photon [chloroplast] + 2 Plastoquinone-9 [chloroplast] + 0.00847227 prot_G00024 [chloroplast] + 0.00585607 prot_G00137 [chloroplast] + 0.00852701 prot_G00232 [chloroplast] + 0.0043989 prot_G00284 [chloroplast] + 0.00411388 prot_G00503 [chloroplast] + 0.00354605 prot_G00579 [chloroplast] + 0.0105973 prot_G00800 [chloroplast] + 0.00334461 prot_G00816 [chloroplast] + 0.00747528 prot_G01199 [chloroplast] + 0.0033811 prot_G01664 [chloroplast] + 0.0266649 prot_G01698 [chloroplast] + 0.0118793 prot_G01706 [chloroplast] + 0.0170967 prot_G01717 [chloroplast] + 0.0144323 prot_P56761 [chloroplast] + 0.00342562 prot_P56779 [chloroplast] + 0.00150243 prot_P56781 [chloroplast] + 0.0025454 prot_P56782 [chloroplast] + 0.00239724 prot_P56790 [chloroplast] + 0.00163125 prot_P60129 [chloroplast] + 0.00139477 prot_P61839 [chloroplast] + 0.00161446 prot_P62095 [chloroplast] + 0.00152104 prot_P62100 [chloroplast] + 0.00138054 prot_P62109 [chloroplast] + 0.00172321 prot_P62113 [chloroplast] -> O2, oxygen [chloroplast] + 4 H+, proton [thylakoidLumen] + 2 Plastoquinol-9 [chloroplast]
   Genes: ATTanz_1_CG10190 and ATTanz_1_CG10540 and ATTanz_1_CG11150 and ATTanz_1_CG11260 and ATTanz_1_1G15490 and ATTanz_1_1G42390 and ATTanz_1_1G59910 and ATTanz_1_1G70640 and ATTanz_1_2G14190 and ATTanz_1_2G29960 and ATTanz_1_3G30260 and ATTanz_1_3G46540 and ATTanz_1_4G14150 and AtCg00070 and AtCg00080 and AtCg00220 and AtCg00270 and AtCg00300 and AtCg00550 and AtCg00560 and AtCg00570 and AtCg00580 and AtCg00690 and AtCg00700
   KEGG R09503; MetaNetX MNXR112923

4753. photosystem II, EC 1.10.3.9
   2 H2O, water [chloroplast] + 4 H+, proton [chloroplast] + 4 Photon [chloroplast] + 2 Plastoquinone-9 [chloroplast] + 0.00847227 prot_G00024 [chloroplast] + 0.00585607 prot_G00137 [chloroplast] + 0.00852701 prot_G00232 [chloroplast] + 0.0043989 prot_G00284 [chloroplast] + 0.00411388 prot_G00503 [chloroplast] + 0.00354605 prot_G00579 [chloroplast] + 0.0105973 prot_G00800 [chloroplast] + 0.00334461 prot_G00816 [chloroplast] + 0.00747528 prot_G01199 [chloroplast] + 0.0118793 prot_G01575 [chloroplast] + 0.0033811 prot_G01636 [chloroplast] + 0.0266649 prot_G01698 [chloroplast] + 0.0170967 prot_G01731 [chloroplast] + 0.0144323 prot_P56761 [chloroplast] + 0.00342562 prot_P56779 [chloroplast] + 0.00150243 prot_P56781 [chloroplast] + 0.0025454 prot_P56782 [chloroplast] + 0.00239724 prot_P56790 [chloroplast] + 0.00163125 prot_P60129 [chloroplast] + 0.00139477 prot_P61839 [chloroplast] + 0.00161446 prot_P62095 [chloroplast] + 0.00152104 prot_P62100 [chloroplast] + 0.00138054 prot_P62109 [chloroplast] + 0.00172321 prot_P62113 [chloroplast] -> O2, oxygen [chloroplast] + 4 H+, proton [thylakoidLumen] + 2 Plastoquinol-9 [chloroplast]
   Genes: ATTanz_1_CG10110 and ATTanz_1_CG10540 and ATTanz_1_CG11040 and ATTanz_1_CG11450 and ATTanz_1_1G15490 and ATTanz_1_1G42390 and ATTanz_1_1G59910 and ATTanz_1_1G70640 and ATTanz_1_2G14190 and ATTanz_1_2G29960 and ATTanz_1_3G30260 and ATTanz_1_3G46540 and ATTanz_1_4G14150 and AtCg00070 and AtCg00080 and AtCg00220 and AtCg00270 and AtCg00300 and AtCg00550 and AtCg00560 and AtCg00570 and AtCg00580 and AtCg00690 and AtCg00700
   KEGG R09503; MetaNetX MNXR112923

4754. photosystem II, EC 1.10.3.9
   2 H2O, water [chloroplast] + 4 H+, proton [chloroplast] + 4 Photon [chloroplast] + 2 Plastoquinone-9 [chloroplast] + 0.00847227 prot_G00024 [chloroplast] + 0.00585607 prot_G00137 [chloroplast] + 0.00852701 prot_G00232 [chloroplast] + 0.0043989 prot_G00284 [chloroplast] + 0.00411388 prot_G00503 [chloroplast] + 0.00354605 prot_G00579 [chloroplast] + 0.0105973 prot_G00800 [chloroplast] + 0.00334461 prot_G00816 [chloroplast] + 0.00747528 prot_G01199 [chloroplast] + 0.0118793 prot_G01575 [chloroplast] + 0.0170967 prot_G01601 [chloroplast] + 0.0266649 prot_G01698 [chloroplast] + 0.0033811 prot_G01722 [chloroplast] + 0.0144323 prot_P56761 [chloroplast] + 0.00342562 prot_P56779 [chloroplast] + 0.00150243 prot_P56781 [chloroplast] + 0.0025454 prot_P56782 [chloroplast] + 0.00239724 prot_P56790 [chloroplast] + 0.00163125 prot_P60129 [chloroplast] + 0.00139477 prot_P61839 [chloroplast] + 0.00161446 prot_P62095 [chloroplast] + 0.00152104 prot_P62100 [chloroplast] + 0.00138054 prot_P62109 [chloroplast] + 0.00172321 prot_P62113 [chloroplast] -> O2, oxygen [chloroplast] + 4 H+, proton [thylakoidLumen] + 2 Plastoquinol-9 [chloroplast]
   Genes: ATTanz_1_CG10110 and ATTanz_1_CG10540 and ATTanz_1_CG11030 and ATTanz_1_CG11460 and ATTanz_1_1G15490 and ATTanz_1_1G42390 and ATTanz_1_1G59910 and ATTanz_1_1G70640 and ATTanz_1_2G14190 and ATTanz_1_2G29960 and ATTanz_1_3G30260 and ATTanz_1_3G46540 and ATTanz_1_4G14150 and AtCg00070 and AtCg00080 and AtCg00220 and AtCg00270 and AtCg00300 and AtCg00550 and AtCg00560 and AtCg00570 and AtCg00580 and AtCg00690 and AtCg00700
   KEGG R09503; MetaNetX MNXR112923

4755. photosystem II, EC 1.10.3.9
   2 H2O, water [chloroplast] + 4 H+, proton [chloroplast] + 4 Photon [chloroplast] + 2 Plastoquinone-9 [chloroplast] + 0.00847227 prot_G00024 [chloroplast] + 0.00585607 prot_G00137 [chloroplast] + 0.00852701 prot_G00232 [chloroplast] + 0.0043989 prot_G00284 [chloroplast] + 0.00411388 prot_G00503 [chloroplast] + 0.00354605 prot_G00579 [chloroplast] + 0.0105973 prot_G00800 [chloroplast] + 0.00334461 prot_G00816 [chloroplast] + 0.00747528 prot_G01199 [chloroplast] + 0.0118793 prot_G01575 [chloroplast] + 0.0170967 prot_G01601 [chloroplast] + 0.0033811 prot_G01684 [chloroplast] + 0.014829 prot_G01779 [chloroplast] + 0.0144323 prot_P56761 [chloroplast] + 0.00342562 prot_P56779 [chloroplast] + 0.00150243 prot_P56781 [chloroplast] + 0.0025454 prot_P56782 [chloroplast] + 0.00239724 prot_P56790 [chloroplast] + 0.00163125 prot_P60129 [chloroplast] + 0.00139477 prot_P61839 [chloroplast] + 0.00161446 prot_P62095 [chloroplast] + 0.00152104 prot_P62100 [chloroplast] + 0.00138054 prot_P62109 [chloroplast] + 0.00172321 prot_P62113 [chloroplast] -> O2, oxygen [chloroplast] + 4 H+, proton [thylakoidLumen] + 2 Plastoquinol-9 [chloroplast]
   Genes: ATTanz_1_CG10110 and ATTanz_1_CG10430 and ATTanz_1_CG11030 and ATTanz_1_CG11570 and ATTanz_1_1G15490 and ATTanz_1_1G42390 and ATTanz_1_1G59910 and ATTanz_1_1G70640 and ATTanz_1_2G14190 and ATTanz_1_2G29960 and ATTanz_1_3G30260 and ATTanz_1_3G46540 and ATTanz_1_4G14150 and AtCg00070 and AtCg00080 and AtCg00220 and AtCg00270 and AtCg00300 and AtCg00550 and AtCg00560 and AtCg00570 and AtCg00580 and AtCg00690 and AtCg00700
   KEGG R09503; MetaNetX MNXR112923

Subsystem: Lightreactions